AGORA2 Clostridioides difficile 6503: Alanine and aspartate metabolism
Organism: Clostridioides difficile 6503
13 reactions and 22 genes.

1. N-Acetyl-L-Aspartate Amidohydrolase, EC 3.5.1.15
   N-acetyl-L-aspartate(2-) + H2O → Acetate + L-aspartate  (cytosol)
   Genes: CDF6503_RS0114045

2. Argininosuccinate Synthase, EC 6.3.4.5
   L-aspartate + ATP + L-citrulline → AMP + N(omega)-(L-Arginino)succinate + H+ + Diphosphate  (cytosol)
   Genes: 691160.5.3054_23.peg

3. Argininosuccinate Lyase, EC 4.3.2.1
   N(omega)-(L-Arginino)succinate ⇌ L-arginine + Fumarate  (cytosol)
   Genes: 691160.5.1221_25.peg or 691160.5.349_26.peg

4. Asparagine Synthase (Glutamine-Hydrolysing), EC 6.3.5.4
   L-aspartate + ATP + L-glutamine + H2O → AMP + L-asparagine + L-glutamate + H+ + Diphosphate  (cytosol)
   Genes: 691160.5.1632_11.peg or 691160.5.2733_11.peg

5. L-Asparagine Amidohydrolase / Cyanoamino Acid Metabolism / Nitrogen Metabolism Ec:3.5.1.1 Ec:3.5.1.38
   L-asparagine + H2O → L-aspartate + Ammonium  (cytosol)
   Genes: 691160.5.3704_15.peg

6. asparagine synthetase, EC 6.3.1.1
   L-aspartate + ATP + Ammonium → AMP + L-asparagine + H+ + Diphosphate  (cytosol)
   Genes: 691160.5.1271.peg

7. L-aspartate 4-carboxy-lyase (L-alanine-forming), EC 4.1.1.12
   L-aspartate + H+ ⇌ L-alanine + CO2  (cytosol)
   Genes: 691160.5.3705.peg

8. Alanine glyoxylate aminotransferase (irreversible), EC 2.6.1.44
   L-alanine + glyoxylate → Glycine + Pyruvate  (cytosol)
   Genes: (WP_038811004.1 or CDF6503_RS0107005) and unknown gene

9. L-alanine dehydrogenase, EC 1.4.1.1
   L-alanine + H2O + NAD+ → H+ + NADH + Ammonium + Pyruvate  (cytosol)

10. Alanine Racemase, EC 5.1.1.1
   L-alanine ⇌ D-alanine  (cytosol)
   Genes: 691160.5.3790.peg

11. D-alanine--D-alanine ligase (EC 6.3.2.4)
   2 D-alanine + ATP → ADP + D-Alanyl-D-alanine + H+ + phosphate  (cytosol)

12. L-aspartase, EC 4.3.1.1
   L-aspartate → Fumarate + Ammonium  (cytosol)

13. Aspartate Transaminase, EC 2.6.1.1
   2-Oxoglutarate + L-aspartate ⇌ L-glutamate + Oxaloacetate  (cytosol)
   Genes: 691160.5.1746.peg or 691160.5.1825.peg or 691160.5.2322.peg or 691160.5.2713.peg or 691160.5.2893.peg or 691160.5.3142.peg or 691160.5.366.peg or 691160.5.45.peg or 691160.5.594.peg or 691160.5.728.peg

Genes: WP_038811004.1, CDF6503_RS0107005, 691160.5.3790.peg, 691160.5.1221_25.peg, 691160.5.349_26.peg, 691160.5.3054_23.peg, 691160.5.1632_11.peg, 691160.5.2733_11.peg, 691160.5.1271.peg, 691160.5.3705.peg, 691160.5.1746.peg, 691160.5.1825.peg, 691160.5.2322.peg, 691160.5.2713.peg, 691160.5.2893.peg, 691160.5.3142.peg, 691160.5.366.peg, 691160.5.45.peg, 691160.5.594.peg, 691160.5.728.peg, CDF6503_RS0114045, 691160.5.3704_15.peg